Nitrotoluene degradation - Delftia sp. HK171
KEGG pathway dhk00633
Organism: Delftia sp. HK171 (Prokaryotes > Bacteria > Betaproteobacteria > Delftia)
The steps and any description are KEGG's general ones. This genome's genes are matched to them by orthology.
Class: Metabolism > Xenobiotics biodegradation and metabolism

[Reactions]
  Trinitrotoluene => 4-Hydroxylamino-2,6-dinitrotoluene. Trinitrotoluene + 2 NADPH + 2 H+ <=> 4-Hydroxylamino-2,6-dinitrotoluene + 2 NADP+ + H2O (R08014, EC 1.-.-.-). Catalysed by N-ethylmaleimide reductase: BO996_02810, BO996_13920, BO996_17710.
  Trinitrotoluene => 4-Hydroxylamino-2,6-dinitrotoluene. Trinitrotoluene + 2 NADH + 2 H+ <=> 4-Hydroxylamino-2,6-dinitrotoluene + 2 NAD+ + H2O (R08017, EC 1.-.-.-). Catalysed by N-ethylmaleimide reductase: BO996_02810, BO996_13920, BO996_17710.
  Trinitrotoluene => 2-Hydroxylamino-4,6-dinitrotoluene. Trinitrotoluene + 2 NADH + 2 H+ <=> 2-Hydroxylamino-4,6-dinitrotoluene + 2 NAD+ + H2O (R08042, EC 1.-.-.-). Catalysed by N-ethylmaleimide reductase: BO996_02810, BO996_13920, BO996_17710.
